UDP-N-acetyl-D-glucosamine biosynthesis I in an organism or community that the file does not name
Subsystem of C_difficile_630 (cumbof/muODE), a genome-scale metabolic model of an organism or community that the file does not name. It holds 9 reactions and 4 genes.

1. D-glucose-6-phosphate aldose-ketose-isomerase (rxn00558_c0), EC 5.3.1.9
   D-glucose-6-phosphate ⇌ D-fructose-6-phosphate  (cytosol)
   Genes: NC_009089_1_3407
   KEGG R00771; MetaNetX MNXR106678

2. L-glutamine:D-fructose-6-phosphate isomerase (deaminating) (rxn00555_c0), EC 2.6.1.16
   L-Glutamine + D-fructose-6-phosphate ⇌ L-Glutamate + D-Glucosamine phosphate  (cytosol)
   Genes: NC_009089_1_130
   KEGG R00768; MetaNetX MNXR106675

3. L-glutamine:D-fructose-6-phosphate isomerase (deaminating) (rxn15064_c0), EC 2.6.1.16
   L-Glutamine + 6-O-phosphonato-beta-D-fructofuranose ⇌ L-Glutamate + D-Glucosamine phosphate  (cytosol)
   Genes: NC_009089_1_130

4. D-Glucosamine 1-phosphate 1,6-phosphomutase (rxn01485_c0), EC 5.4.2.10
   D-Glucosamine1-phosphate ⇌ D-Glucosamine phosphate  (cytosol)
   Genes: NC_009089_1_129
   KEGG R02060; MetaNetX MNXR102526

5. beta-D-Glucose 6-phosphate ketol-isomerase (rxn02380_c0), EC 5.3.1.9
   beta-D-Glucose 6-phosphate ⇌ D-fructose-6-phosphate  (cytosol)
   Genes: NC_009089_1_3407

6. alpha-D-Glucose 6-phosphate ketol-isomerase (rxn01977_c0), EC 5.3.1.9
   D-glucose-6-phosphate ⇌ beta-D-Glucose 6-phosphate  (cytosol)
   Genes: NC_009089_1_3407

7. Acetyl-CoA:D-glucosamine-1-phosphate N-acetyltransferase (rxn03638_c0), EC 2.3.1.157
   Acetyl-CoA + D-Glucosamine1-phosphate → H+ + CoA + N-Acetyl-D-glucosamine1-phosphate  (cytosol)
   Genes: NC_009089_1_3645

8. UTP:N-acetyl-alpha-D-glucosamine-1-phosphate uridylyltransferase (rxn00293_c0), EC 2.7.7.23
   UTP + N-Acetyl-D-glucosamine1-phosphate ⇌ PPi + UDP-N-acetylglucosamine  (cytosol)
   Genes: NC_009089_1_3645

9. alpha-D-Glucose 6-phosphate ketol-isomerase (rxn15364_c0), EC 5.3.1.9
   6-O-phosphonato-alpha-D-glucopyranose ⇌ 6-O-phosphonato-beta-D-fructofuranose  (cytosol)
   Genes: NC_009089_1_3407

Genes: NC_009089_1_3645, NC_009089_1_130, NC_009089_1_3407, NC_009089_1_129